Glyoxylate and dicarboxylate metabolism in Bacillus subtilis subsp spizizenii TU B 10
Subsystem of AGORA2 Bacillus subtilis subsp spizizenii TU B 10, a genome-scale metabolic model of Bacillus subtilis subsp spizizenii TU B 10, version 2.01. It holds 12 reactions and 15 genes.

reaction | equation | compartment | EC | gene rule | PMID
Formate Dehydrogenase | Formate + NAD+ -> CO2 + NADH | cytosol | 1.2.1.2 | (fdhF or fdhF) or (GYO_RS43020 or GYO_RS32290) or fdhD | -
Glycoaldehyde:CO2 ligase | CO2 + glycolaldehyde -> H+ + 3-hydroxypyruvate | cytosol | 4.1.1.40 | - | -
glu-L[c]:ferredoxin oxidoreductase (transaminating) | Oxidized ferredoxin + 2 L-glutamate <-> 2-Oxoglutarate + Reduced ferredoxin + L-glutamine | cytosol | 1.4.7.1 | GYO_RS26025 | -
(R,R)-tartrate carboxy-lyase (D-glycerate-forming) | H+ + L-tartrate <-> CO2 + D-glycerate | cytosol | 4.1.1.73 | GYO_RS24600 and GYO_RS24600 | -
tartronate semialdehyde reductase, NADP | 2-Hydroxy-3-oxopropanoate + H+ + NADPH <-> D-glycerate + NADP+ | cytosol | 1.1.1.60 | GYO_RS29905 | -
tartrate dehydrogenase | NAD+ + L-tartrate <-> H+ + NADH + Oxaloglycolate | cytosol | 1.1.1.93 | GYO_RS24600 and GYO_RS24600 | -
meso-Tartaric acid:NAD+ oxidoreductase | NAD+ + meso-Tartrate <-> H+ + NADH + Oxaloglycolate | cytosol | 1.1.1.93 | GYO_RS24600 and GYO_RS24600 | -
tartronate semialdehyde reductase irreversible | 2-Hydroxy-3-oxopropanoate + H+ + NADH -> D-glycerate + NAD+ | cytosol | - | GYO_RS29905 | -
Glyoxylate Oxidase | glyoxylate + H2O + NAD+ -> 2 H+ + NADH + oxalate(2-) | cytosol | - | GYO_RS41495 or yfmT or GYO_RS41965 or dhaS or GYO_RS42470 | -
Glycolate dehydrogenase (NAD) | glyoxylate + H+ + NADH -> glycolate + NAD+ | cytosol | 1.1.1.26 | GYO_RS39665 and (GYO_RS32285 or GYO_RS39665) | -
Glycolate oxidase | glycolate + O2 -> glyoxylate + Hydrogen peroxide | cytosol | 1.1.3.15 | GYO_RS36405 and unknown gene | -
Glycolate Dehydrogenase (NADP) | glyoxylate + H+ + NADPH -> glycolate + NADP+ | cytosol | 1.1.1.79 | GYO_RS39665 and (GYO_RS39665 or GYO_RS32285) | -

Genes: fdhF, GYO_RS43020, GYO_RS32290, fdhD, GYO_RS26025, GYO_RS41495, yfmT, GYO_RS41965, dhaS, GYO_RS42470, GYO_RS39665, GYO_RS32285, GYO_RS36405, GYO_RS24600, GYO_RS29905